Degradation of aromatic compounds - Staphylococcus aureus subsp. aureus SA268 (CA-MRSA)
KEGG pathway saug01220
Organism: Staphylococcus aureus subsp. aureus SA268 (CA-MRSA) (Prokaryotes > Bacteria > Bacilli > Staphylococcus)
Projected from a reference pathway through KEGG orthologs, so not all of it need apply to this organism.
Class: Pathway map

[Reactions]
- Catechol => 2-Hydroxymuconate semialdehyde. Catechol + Oxygen <=> 2-Hydroxymuconate semialdehyde (R00816, EC 1.13.11.2). Catalysed by catechol 2,3-dioxygenase: SA268_1084, SA268_2436.
- 2-Hydroxymuconate <=> gamma-Oxalocrotonate (R03966, EC 5.3.2.6). Catalysed by 4-oxalocrotonate tautomerase: SA268_1260.
- Acetaldehyde => Acetyl-CoA. Acetaldehyde + CoA + NAD+ <=> Acetyl-CoA + NADH + H+ (R00228, EC 1.2.1.10). Catalysed by acetaldehyde dehydrogenase / alcohol dehydrogenase: adhE (SA268_0127).
- 4-Methylcatechol => 2-Hydroxy-5-methyl-cis,cis-muconic semialdehyde. 4-Methylcatechol + Oxygen <=> 2-Hydroxy-5-methyl-cis,cis-muconic semialdehyde (R05295, EC 1.13.11.2). Catalysed by catechol 2,3-dioxygenase: SA268_1084, SA268_2436.
- 2-Hydroxy-5-methyl-cis,cis-muconate <=> 2-Oxo-5-methyl-cis-muconate (R05389, EC 5.3.2.6). Catalysed by 4-oxalocrotonate tautomerase: SA268_1260.
- 2,3-Dihydroxytoluene => 2-Hydroxy-6-keto-2,4-heptadienoate. 2,3-Dihydroxytoluene + Oxygen <=> 2-Hydroxy-6-keto-2,4-heptadienoate (R04089, EC 1.13.11.2). Catalysed by catechol 2,3-dioxygenase: SA268_1084, SA268_2436.
- 3-Vinylcatechol => 2-Hydroxy-6-oxoocta-2,4,7-trienoate. 3-Vinylcatechol + Oxygen <=> 2-Hydroxy-6-oxoocta-2,4,7-trienoate (R05404, EC 1.13.11.2). Catalysed by catechol 2,3-dioxygenase: SA268_1084, SA268_2436.
- 1-Hydroxymethylnaphthalene => 1-Naphthaldehyde. 1-Hydroxymethylnaphthalene + NAD+ <=> 1-Naphthaldehyde + NADH + H+ (R06917, EC 1.1.1.1). Catalysed by acetaldehyde dehydrogenase / alcohol dehydrogenase: adhE; alcohol dehydrogenase, propanol-preferring: adhA (SA268_0561).
- (2-Naphthyl)methanol => 2-Naphthaldehyde. (2-Naphthyl)methanol + NAD+ <=> 2-Naphthaldehyde + NADH + H+ (R06927, EC 1.1.1.1). Catalysed by acetaldehyde dehydrogenase / alcohol dehydrogenase: adhE; alcohol dehydrogenase, propanol-preferring: adhA.
